A KEGG organism pathway
Organism: Halomonas sp. NyZ770 (Prokaryotes > Bacteria > other Gammaproteobacteria > Halomonas)
Derived from the reference map by orthology, which does not show that the pathway is active here.
Only part of this genome's gene assignments is listed here.

Reaction sequence 1 (genes listed for only part of it):
1) D-Erythrose 4-phosphate <=> 4-Phospho-D-erythronate. Reaction R01825.
2) 4-Phospho-D-erythronate <=> 2-Oxo-3-hydroxy-4-phosphobutanoate. 4-Phospho-D-erythronate + NAD+ <=> 2-Oxo-3-hydroxy-4-phosphobutanoate + NADH + H+ (R04210, EC 1.1.1.290). Catalysed by erythronate-4-phosphate dehydrogenase: pdxB (LG409_12595).
3) 2-Oxo-3-hydroxy-4-phosphobutanoate <=> O-Phospho-4-hydroxy-L-threonine. O-Phospho-4-hydroxy-L-threonine + 2-Oxoglutarate <=> 2-Oxo-3-hydroxy-4-phosphobutanoate + L-Glutamate (R05085, EC 2.6.1.52). Catalysed by phosphoserine aminotransferase: serC (LG409_08395).
4) O-Phospho-4-hydroxy-L-threonine => 2-Amino-3-oxo-4-phosphonooxybutyrate. O-Phospho-4-hydroxy-L-threonine + NAD+ <=> 2-Amino-3-oxo-4-phosphonooxybutyrate + NADH + H+ (R05681, EC 1.1.1.262). Catalysed by 4-hydroxythreonine-4-phosphate dehydrogenase: pdxA (LG409_04215).
5) 2-Amino-3-oxo-4-phosphonooxybutyrate => 3-Amino-2-oxopropyl phosphate. 2-Amino-3-oxo-4-phosphonooxybutyrate <=> 3-Amino-2-oxopropyl phosphate + CO2 (R07406, EC 1.1.1.262). Catalysed by 4-hydroxythreonine-4-phosphate dehydrogenase: pdxA.
6) 3-Amino-2-oxopropyl phosphate => Pyridoxine phosphate. 3-Amino-2-oxopropyl phosphate + 1-Deoxy-D-xylulose 5-phosphate <=> Pyridoxine phosphate + Orthophosphate + 2 H2O (R05838, EC 2.6.99.2). Catalysed by pyridoxine 5-phosphate synthase: pdxJ (LG409_07545).
7) Pyridoxine phosphate => Pyridoxal phosphate. Reaction R00278.

Name of this pathway: Vitamin B6 metabolism - Halomonas sp. NyZ770
KEGG pathway hany00750
Class: Metabolism > Metabolism of cofactors and vitamins

Modules complete in this genome:
  Pyridoxal phosphate biosynthesis, erythrose-4P => pyridoxal-P (M00124)
